Drug metabolism in Pseudomonas monteilii QM
Subsystem of AGORA2 Pseudomonas monteilii QM, a genome-scale metabolic model of Pseudomonas monteilii QM, version 2.01. It holds 8 reactions and 4 genes.
Reactions are grouped by the subsystem they have in other AGORA2 strains.

1. Dihydrouracil Dehydrogenase (NADP) (5,6-dihydro-fluorouracil) (56DFURADH)
   5,6-Dihydro-5-fluorouracil + NADP+ <-> 5-Fluorouracil + H+ + NADPH  (cytoplasm)
   Genes: 1123524.3.430_36.peg

2. Chloramphenicol Microbiota nitroreduction (CAP_NR)
   Chloramphenicol + H+ + NADPH <-> H2O + NADP+ + Nitrosochloramphenicol  (cytoplasm)
   Genes: 1123524.3.96.peg

3. Cytochrome Cbb3 oxidase (Ubiquinol), periplasmatic (CCOuqpp)
   4 H+ [cytoplasm] + 0.5 O2 [cytoplasm] + Ubiquinol-8 [cytoplasm] -> H2O [cytoplasm] + 4 H+ [periplasm] + Ubiquinone-8 [cytoplasm]

4. Clonazepam Microbiota nitroreduction (CZP_NR)
   Clonazepam + 3 H+ + 3 NADPH <-> 7-Aminoclonazepam + 2 H2O + 3 NADP+  (cytoplasm)
   Genes: 1123524.3.96.peg

5. Cytosine Deaminase (5-Fluorocytosine) (FCSND)
   5-Fluorocytosine + H2O + H+ -> 5-Fluorouracil + Ammonium  (cytoplasm)
   Genes: 1123524.3.380.peg or 1123524.3.4515.peg

6. H+/K+ Gastric/Non-Gastric P-ATPase And ABC ATPase, periplasmatic (HKtpp), EC 3.6.3.10, 3.6.3.12
   ATP [cytoplasm] + H2O [cytoplasm] + potassium [periplasm] -> ADP [cytoplasm] + H+ [periplasm] + potassium [cytoplasm] + phosphate [cytoplasm]

7. Nitrazepam Microbiota nitroreduction (NZP_NR)
   3 H+ + 3 NADPH + Nitrazepam, Benzalin, Neozepam <-> 7-Amino Nitrozepam + 2 H2O + 3 NADP+  (cytoplasm)
   Genes: 1123524.3.96.peg

8. NAD(P) transhydrogenase, periplasmatic (THD2pp), EC 1.6.1.1
   2 H+ [periplasm] + NADH [cytoplasm] + NADP+ [cytoplasm] -> 2 H+ [cytoplasm] + NAD+ [cytoplasm] + NADPH [cytoplasm]